SRR9219823.asm1 (Gibbons-Lab/2021_microbiome_course_data): Cell Wall/Membrane/Envelope Metabolism
Organism: an organism or community that the file does not name
3 reactions and 3 genes.
The model file names no subsystems; reactions are grouped by the subsystem or pathway that their identifiers have in BiGG, VMH, KEGG or MetaCyc, so a group may be only a fragment of its pathway.

1. Myo-inositol 1-phosphatase (MI1PP_1)
   H2O + 1D-myo-Inositol 1-phosphate => Myo-Inositol + Phosphate  (cytosol)
   Genes: k141_104_175

2. UDP-N-acetylglucosamine diphosphorylase (UAGDP_1)
   N-Acetyl-D-glucosamine 1-phosphate + UTP + H+ => Diphosphate + UDP-N-acetyl-D-glucosamine  (cytosol)
   Genes: k141_85_64

3. UDP-N-acetylglucosamine 1-carboxyvinyltransferase (UAGCVT_1)
   Phosphoenolpyruvate + UDP-N-acetyl-D-glucosamine => Phosphate + UDP-N-acetyl-3-O-(1-carboxyvinyl)-D-glucosamine  (cytosol)
   Genes: k141_136_143